One subsystem of Brevundimonas-naejangsanensis (paromita98/RECONSTRUCTION-OF-GENOME-SCALE-METABOLIC-MODEL), a genome-scale metabolic model of Brevundimonas naejangsanensis: 28 reactions and 4 genes.

1. (S)-Malate:oxygen oxidoreductase, EC 1.1.5.4, 1.1.3.3
   O2 + L-Malate → H2O2 + Oxaloacetate  (cytosol)
   KEGG R00360; MetaNetX MNXR101715

2. acetyl-CoA:oxaloacetate C-acetyltransferase (thioester-hydrolysing), EC 2.3.3.3, 2.3.3.16, 2.3.3.1, 4.1.3.7
   H2O + Acetyl-CoA + Oxaloacetate → H+ + CoA + Citrate  (cytosol)
   KEGG R00351; MetaNetX MNXR96920

3. citrate hydroxymutase, EC 4.2.1.3, 4.2.1.4
   Citrate ⇌ Isocitrate  (cytosol)
   KEGG R01324; MetaNetX MNXR95384

4. Isocitrate:NADP+ oxidoreductase (decarboxylating), EC 1.1.1.42
   NADP + Isocitrate → CO2 + NADPH + 2-Oxoglutarate  (cytosol)
   KEGG R00267; MetaNetX MNXR100781

5. 2-oxoglutarate synthase, EC 1.2.7.3, 1.2.7.9
   H+ + CO2 + Succinyl-CoA + 2 Reducedferredoxin ⇌ CoA + 2-Oxoglutarate + 2 Oxidizedferredoxin  (cytosol)

6. Isocitrate:NADP+ oxidoreductase (decarboxylating), EC 1.1.1.42
   NADP + Isocitrate ⇌ H+ + NADPH + Oxalosuccinate  (cytosol)
   KEGG R01899; MetaNetX MNXR105340

7. oxalosuccinate carboxy-lyase (2-oxoglutarate-forming), EC 1.1.1.42
   H+ + Oxalosuccinate → CO2 + 2-Oxoglutarate  (cytosol)
   KEGG R00268; MetaNetX MNXR105305

8. Isocitrate:NADP+ oxidoreductase, EC 1.1.1.42
   NADP + D-threo-Isocitric acid ⇌ H+ + NADPH + Oxalosuccinate  (cytosol)

9. Isocitrate:NADP+ oxidoreductase, EC 1.1.1.42
   NADP + D-erythro-Isocitric acid ⇌ H+ + NADPH + Oxalosuccinate  (cytosol)

10. isocitrate hydro-lyase (cis-aconitate-forming), EC 4.2.1.3, 4.2.1.4
   Isocitrate ⇌ H2O + cis-Aconitate  (cytosol)
   KEGG R01900; MetaNetX MNXR95387

11. citrate hydro-lyase (cis-aconitate-forming), EC 4.2.1.3, 4.2.1.4
   Citrate ⇌ H2O + cis-Aconitate  (cytosol)
   KEGG R01325; MetaNetX MNXR95386

12. isocitrate hydro-lyase (cis-aconitate-forming), EC 4.2.1.3, 4.2.1.4
   D-threo-Isocitric acid ⇌ H2O + cis-Aconitate  (cytosol)

13. isocitrate hydro-lyase (cis-aconitate-forming), EC 4.2.1.3, 4.2.1.4
   D-erythro-Isocitric acid ⇌ H2O + cis-Aconitate  (cytosol)

14. citrate hydroxymutase, EC 4.2.1.3, 4.2.1.4
   Citrate ⇌ D-threo-Isocitric acid  (cytosol)

15. Isocitrate:NADP+ oxidoreductase (decarboxylating), EC 1.1.1.42
   NADP + D-threo-Isocitric acid → CO2 + NADPH + 2-Oxoglutarate  (cytosol)

16. citrate hydroxymutase, EC 4.2.1.3, 4.2.1.4
   Citrate ⇌ D-erythro-Isocitric acid  (cytosol)

17. Isocitrate:NADP+ oxidoreductase (decarboxylating), EC 1.1.1.42
   NADP + D-erythro-Isocitric acid → CO2 + NADPH + 2-Oxoglutarate  (cytosol)

18. (S)-malate hydro-lyase (fumarate-forming), EC 4.2.1.2
   L-Malate ⇌ H2O + Fumarate  (cytosol)
   Genes: NZ_CP032707_1_2383937_2382564
   KEGG R01082; MetaNetX MNXR99705

19. fumarate reductase, EC 1.3.5.1
   Fumarate + Menaquinol 8 → Succinate + Menaquinone 8  (cytosol)
   Genes: NZ_CP032707_1_1048749_1050530 or NZ_CP032707_1_1050633_1051313

20. fumarate reductase complex (i.e. FRD, involved in anaerobic respiration, repressed in aerobic respiration), EC 1.3.5.1
   Succinate + Ubiquinone-8 → Fumarate + Ubiquinol-8  (cytosol)
   Genes: NZ_CP032707_1_1048749_1050530 or NZ_CP032707_1_1050633_1051313

21. fumarate reductase, EC 1.3.5.1
   Fumarate + 2-Demethylmenaquinol 8 → Succinate + 2-Demethylmenaquinone 8  (cytosol)
   Genes: NZ_CP032707_1_1048749_1050530 or NZ_CP032707_1_1050633_1051313

22. Succinic dehydrogenase, EC 1.3.5.1
   Succinate + Ubiquinone-6 → Fumarate + Ubiquinol-6  (cytosol)
   Genes: NZ_CP032707_1_1048749_1050530 or NZ_CP032707_1_1050633_1051313

23. succinate dehydrogenase (menaquinol 7:0 proton), EC 1.3.5.1
   Fumarate [cytosol] + mql7 [extracellular space] ⇌ Succinate [cytosol] + Menaquinone 7 [extracellular space]
   Genes: NZ_CP032707_1_1048749_1050530 or NZ_CP032707_1_1050633_1051313

24. RXN-8807, EC 2.8.3.18
   Acetyl-CoA + Succinate ⇌ Acetate + Succinyl-CoA  (cytosol)
   Genes: NZ_CP032707_1_2969512_2971005

25. succinate dehydrogenase (methylmenaquinol 7: 0proton), EC 1.3.5.1
   Fumarate [cytosol] + methymenaquinol 7 [extracellular space] → Succinate [cytosol] + methylmenaquinone 7 [extracellular space]
   Genes: NZ_CP032707_1_1048749_1050530 or NZ_CP032707_1_1050633_1051313

26. Malate dehydrogenase (menaquinone 8 as acceptor), EC 1.1.5.4, 1.1.3.3
   L-Malate + Menaquinone 8 → Oxaloacetate + Menaquinol 8  (cytosol)

27. FAD-dependent malate dehydrogenase, EC 1.1.5.4, 1.1.3.3
   L-Malate + Ubiquinone-8 → Oxaloacetate + Ubiquinol-8  (cytosol)

28. MDH4, EC 1.1.5.4, 1.1.3.3
   L-Malate + Menaquinone6 → Oxaloacetate + Menaquinol6  (cytosol)

Subsystem: TCA cycle VII (acetate-producers)